Fatty acid biosynthesis in Mycoplasmopsis synoviae ATCC 25204
Subsystem of KBase model GCF_000969765.1, a genome-scale metabolic model of Mycoplasmopsis synoviae ATCC 25204. It holds 4 reactions.
The model file names no subsystems; reactions are grouped by the subsystem or pathway that their identifiers have in BiGG, VMH, KEGG or MetaCyc, so a group may be only a fragment of its pathway.

- PPi + AMP + Tetradecenoyl-CoA => ATP + CoA + tetradecenoate in the cytosol. fatty-acid--CoA ligase (tetradecenoate), peroxisomal, no gene assigned.
- 3 H2O + 3 NADP + CO2 + ACP + Hexadecenoyl-ACP => 3 NADPH + O2 + 2 H+ + Myristoyl-ACP + Malonyl-acyl-carrierprotein- in the cytosol. fatty-acyl-ACP synthase (n-C16:1ACP), mitochondrial, no gene assigned.
- CoA + CO2 + Acetoacetyl-ACP => Acetyl-CoA + Malonyl-acyl-carrierprotein- in the cytosol. FabH (EC 2.3.1.180), no gene assigned.
- 3 H2O + 3 NADP + CO2 + ACP + Tetradecenoyl-ACP => 3 NADPH + O2 + 2 H+ + Dodecanoyl-ACP + Malonyl-acyl-carrierprotein- in the cytosol. fatty-acyl-ACP synthase (n-C14:1ACP), mitochondrial, no gene assigned.